One subsystem of KBase model GCF_001653755.1, a genome-scale metabolic model of Dokdonia donghaensis DSW-1: 16 reactions and 14 genes.
The model file names no subsystems; reactions are grouped by the subsystem or pathway that their identifiers have in BiGG, VMH, KEGG or MetaCyc, so a group may be only a fragment of its pathway.

1. 5,6,7,8-tetrahydrobiopterin:NAD+ oxidoreductase, EC 1.5.1.34, 1.6.99.7
   NADH + H+ + Dihydrobiopterin <-> NAD + Tetrahydrobiopterin  (cytosol)
   Genes: I597_RS00625 and I597_RS11605

2. 5,6,7,8-tetrahydrobiopterin:NADP+ oxidoreductase, EC 1.5.1.34
   NADPH + H+ + Dihydrobiopterin <-> NADP + Tetrahydrobiopterin  (cytosol)
   Genes: I597_RS00625 and I597_RS11605

3. chorismate:L-glutamine aminotransferase, EC 2.6.1.85
   L-Glutamine + Chorismate <-> L-Glutamate + ADC  (cytosol)
   Genes: I597_RS07170 or I597_RS07170 or I597_RS12825

4. 7,8-dihydropteroate:L-glutamate ligase (ADP-forming), EC 6.3.2.12, 6.3.2.17
   ATP + L-Glutamate + Dihydropteroate -> ADP + Phosphate + H+ + Dihydrofolate  (cytosol)
   Genes: I597_RS00390

5. Tetrahydrofolate:L-glutamate gamma-ligase (ADP-forming), EC 6.3.2.17
   ATP + L-Glutamate + Tetrahydrofolate -> ADP + Phosphate + H+ + THF-L-glutamate  (cytosol)
   Genes: I597_RS00390

6. 4-amino-4-deoxychorismate pyruvate-lyase, EC 4.1.3.38
   ADC -> Pyruvate + H+ + ABEE  (cytosol)
   Genes: I597_RS13080

7. 2-amino-4-hydroxy-6-hydroxymethyl-7,8-dihydropteridine-diphosphate:4-aminobenzoate 2-amino-4-hydroxydihydropteridine-6-methenyltransferase, EC 2.5.1.15
   ABEE + 2-Amino-4-hydroxy-6-hydroxymethyl-7-8-dihydropteridinediphosphate -> PPi + H+ + Dihydropteroate  (cytosol)
   Genes: I597_RS07695

8. 2-amino-4-hydroxy-6-hydroxymethyl-7,8-dihydropteridine:4-aminobenzoate 2-amino-4-hydroxydihydropteridine-6-methenyltransferase, EC 2.5.1.15
   ABEE + 6-hydroxymethyl dihydropterin <-> H2O + Dihydropteroate  (cytosol)
   Genes: I597_RS07695

9. GTP 8,9-hydrolase, EC 3.5.4.16
   H2O + GTP -> Formamidopyrimidine nucleoside triphosphate  (cytosol)
   Genes: I597_RS10335 and I597_RS13455

10. formamidopyrimidine nucleoside triphosphate amidohydrolase, EC 3.5.4.16
   H2O + Formamidopyrimidine nucleoside triphosphate <-> Formate + H+ + 2,5-Diaminopyrimidine nucleoside triphosphate  (cytosol)
   Genes: I597_RS10335 and I597_RS13455

11. 2,5-Diaminopyrimidine nucleoside triphosphate mutase, EC 3.5.4.16
   2,5-Diaminopyrimidine nucleoside triphosphate <-> 2,5-Diamino-6-(5'-triphosphoryl-3',4'-trihydroxy-2'-oxopentyl)- amino-4-oxopyrimidine  (cytosol)
   Genes: I597_RS10335 and I597_RS13455

12. 2-Amino-4-hydroxy-6-(erythro-1,2,3-trihydroxypropyl) dihydropteridine triphosphate hydrolase, EC 3.5.4.16
   2,5-Diamino-6-(5'-triphosphoryl-3',4'-trihydroxy-2'-oxopentyl)- amino-4-oxopyrimidine -> H2O + 7,8-Dihydroneopterin 3'-triphosphate  (cytosol)
   Genes: I597_RS10335 and I597_RS13455

13. 2-amino-4-hydroxy-6-(erythro-1,2,3-trihydroxypropyl) dihydropteridine triphosphate lyase, EC 4.2.3.12
   7,8-Dihydroneopterin 3'-triphosphate <-> Triphosphate + 6-Pyruvoyltetrahydropterin  (cytosol)
   Genes: I597_RS08735

14. 2-Amino-4-hydroxy-6-(erythro-1,2,3-trihydroxypropyl) dihydropteridine triphosphate phosphohydrolase (alkaline optimum), EC 3.1.3.1
   3 H2O + 7,8-Dihydroneopterin 3'-triphosphate -> 3 Phosphate + 3 H+ + Dihydroneopterin  (cytosol)
   Genes: I597_RS05975 and I597_RS08860

15. 2-amino-4-hydroxy-6-(D-erythro-1,2,3-trihydroxypropyl)-7,8-dihydropteridine glycolaldehyde-lyase, EC 4.1.2.25
   Dihydroneopterin <-> Glycolaldehyde + 6-hydroxymethyl dihydropterin  (cytosol)
   Genes: I597_RS03065

16. ATP:2-amino-4-hydroxy-6-hydroxymethyl-7,8-dihydropteridine 6'-pyrophosphotransferase, EC 2.7.6.3
   ATP + 6-hydroxymethyl dihydropterin <-> AMP + H+ + 2-Amino-4-hydroxy-6-hydroxymethyl-7-8-dihydropteridinediphosphate  (cytosol)
   Genes: I597_RS01420

Subsystem: Folate biosynthesis